MetaCyc:gamma-glutamyl cycle (plant pathway) in an organism or community that the file does not name
Subsystem of Model Exported from COBRA Toolbox (emilpaulitz/PCM), a genome-scale metabolic model of an organism or community that the file does not name. It holds 5 reactions and 4 genes.

reaction | equation | compartment | EC | gene rule | PMID
5-oxo-L-proline amidohydrolase (ATP-hydrolysing) | 2 H2O, water + Adenosine 5-triphosphate + 5-Oxoproline → Adenosine 5-diphosphate + Orthophosphate + Glutamate + 2 H+, proton | chloroplast | - | - | -
L-glutamate:L-cysteine gamma-ligase (ADP-forming) | Adenosine 5-triphosphate + Glutamate + Cysteine → Adenosine 5-diphosphate + Orthophosphate + gamma-L-Glutamyl-L-cysteine | chloroplast | 6.3.2.2 | ATBay_0_4G30060 | -
gamma-L-glutamyl-L-cysteine:glycine ligase (ADP-forming) | Adenosine 5-triphosphate + Glycine + gamma-L-Glutamyl-L-cysteine → Adenosine 5-diphosphate + Orthophosphate + Glutathione + 2 H+, proton | chloroplast | - | ATBay_0_5G33630 | -
L-cysteinylglycine dipeptidase | H2O, water + Cys-Gly → Glycine + Cysteine | chloroplast | - | ATBay_0_4G37910 | -
L-cysteinylglycine dipeptidase | H2O, water + Cys-Gly → Glycine + Cysteine | chloroplast | - | ATBay_0_4G37920 | -

Genes: ATBay_0_5G33630, ATBay_0_4G30060, ATBay_0_4G37910, ATBay_0_4G37920